Nucleotide salvage pathway in Pseudomonas mendocina NBRC 14162
Subsystem of AGORA2 Pseudomonas mendocina NBRC 14162, a genome-scale metabolic model of Pseudomonas mendocina NBRC 14162, version 2.01. It holds 4 reactions and 4 genes.
Reactions are grouped by the subsystem they have in other AGORA2 strains.

reaction | equation | compartment | EC | gene rule | PMID
ADPT: Adenine Phosphoribosyltransferase | Adenine + 5-Phospho-alpha-D-ribose 1-diphosphate => AMP + Diphosphate | cytoplasm | 2.4.2.7, 2.4.2.8 | PME1_RS11320 | -
GUAPRT: Guanine Phosphoribosyltransferase | Guanine + 5-Phospho-alpha-D-ribose 1-diphosphate => GMP + Diphosphate | cytoplasm | 2.4.2.22, 2.4.2.7, 2.4.2.8 | PME1_RS06135 | -
HXPRT: Hypoxanthine Phosphoribosyltransferase (Hypoxanthine) | Hypoxanthine + 5-Phospho-alpha-D-ribose 1-diphosphate => IMP + Diphosphate | cytoplasm | 2.4.2.8 | PME1_RS06135 | -
UPPRT: uracil phosphoribosyltransferase | 5-Phospho-alpha-D-ribose 1-diphosphate + uracil => Diphosphate + UMP | cytoplasm | 2.4.2.9 | PME1_RS03250 and (PME1_RS06130 or PME1_RS03250) | -

Genes: PME1_RS11320, PME1_RS06135, PME1_RS03250, PME1_RS06130